Naphthalene degradation in Streptococcus pneumoniae SPNA45
Subsystem of Path2Models BMID000000142491, a genome-scale metabolic model of Streptococcus pneumoniae SPNA45. It holds 2 reactions and 2 genes.
The model assigns no subsystems; reactions are grouped by the KEGG pathway of their KEGG reaction, so a group may be only a fragment of its pathway. Arrows are two-way because the pipeline did not curate directions.

reaction | equation | compartment | EC | gene rule | PMID
1-hydroxymethylnaphthalene:NAD+ oxidoreductase | H(+) + NADH(2-) + 1-naphthaldehyde ⇌ (1-naphthyl)methanol + NAD(+) | intracellular | 1.1.1.1 | SPNA45_00195 or SPNA45_01753 | -
(2-naphthyl)methanol:NAD+ oxidoreductase | H(+) + NADH(2-) + 2-naphthaldehyde ⇌ (2-naphthyl)methanol + NAD(+) | intracellular | 1.1.1.1, 1.1.1.90 | SPNA45_00195 or SPNA45_01753 | -